One subsystem of genericHuman2 (SysBioChalmers/LiverCellMetabolismSimulation), a genome-scale metabolic model of Homo sapiens: 44 reactions and 72 genes.

reaction | equation | compartment | EC | gene rule | PMID
HMR_3747 | AKG + valine -> 3-methyl-2-oxobutyrate + glutamate | cytosol | 2.6.1.42 | BCAT1 | -
HMR_3777 | AKG + isoleucine -> 2-oxo-3-methylvalerate + glutamate | cytosol | 2.6.1.42 | BCAT1 | -
HMR_4797 | 2-methyl-3-oxopropanoate + H2O + NAD+ -> H+ + methylmalonate + NADH | cytosol | 1.2.1.3 | ALDH3A2 or ALDH2 or ALDH1B1 or ALDH9A1 or ALDH7A1 | -
HMR_6923 | AKG + leucine -> 4-methyl-2-oxopentanoate + glutamate | cytosol | 2.6.1.42, 2.6.1.6 | BCAT1 | -
HMR_6924 | 4-methyl-2-oxopentanoate + O2 -> beta-hydroxy-beta-methylbutyrate + CO2 | cytosol | 1.13.11.- | ALOXE3 or ALOX12B or IDO2 | - Closed in the default model.
HMR_6925 | 4-methyl-2-oxopentanoate + H+ + NADH -> alpha-hydroxyisocaproic acid + NAD+ | cytosol | 1.1.1.- | HSD17B14 or HSD3B7 or DHRS2 or HTATIP2 or ENSG00000112474 or RDH10 or MDH1B or RDH12 or CBR4 or CTBP1 or RDH13 or BDH2 or HSD11B1L or SDR9C7 or SDR16C5 or HSD11B2 or SDR42E2 or SDR42E1 or WWOX or AKR1C1 or ENSG00000196326 or ADH5 or AKR1B10 or HSD17B11 or AKR1C4 or HSD17B8 or ENSG00000225312 or AKR1B15 or ENSG00000228357 or ENSG00000228712 or ENSG00000232357 or RDH14 | - Closed in the default model.
HMR_6927 | 2-methylglutaconic acid + CoA -> 2-methylglutaconyl-CoA + H2O | mitochondrion | 6.4.1.4 | MCCC1 or MCCC2 | - Closed in the default model.
HMR_6926 | 2-methylglutaconyl-CoA + ADP + Pi -> ATP + H+ + HCO3- + tiglyl-CoA | mitochondrion | 6.4.1.4 | MCCC1 or MCCC2 | - Closed in the default model.
HMR_3208 | ATP + H+ + HCO3- + propanoyl-CoA -> ADP + methylmalonyl-CoA + Pi | mitochondrion | 6.4.1.3 | PCCB or PCCA | -
HMR_3213 | methylmalonyl-CoA -> (R)-methylmalonyl-CoA | mitochondrion | 5.1.99.1 | MCEE | -
HMR_3215 | (R)-methylmalonyl-CoA -> succinyl-CoA | mitochondrion | 5.4.99.2 | MMUT | -
HMR_8787 | methylmalonyl-CoA -> CO2 + propanoyl-CoA | mitochondrion | 4.1.1.9 | MLYCD | -
HMR_3211 | propanoyl-CoA + ubiquinone -> acrylyl-CoA + ubiquinol | mitochondrion | 1.3.8.7 | ACADM | -
HMR_3796 | AMP + propanoyl-CoA <-> CoA + propinol adenylate | mitochondrion | 6.2.1.1, 6.2.1.17 | ACSS3 or ACSS2 or ACSS1 | -
HMR_3773 | 3-methylcrotonyl-CoA + ATP + H+ + HCO3- -> 3-methylglutaconyl-CoA + ADP + Pi | mitochondrion | 6.4.1.4 | MCCC1 or MCCC2 | -
HMR_3775 | 3-methylglutaconyl-CoA + H2O <-> HMG-CoA | mitochondrion | 4.2.1.18 | AUH | -
HMR_3783 | 2-methylbutyryl-CoA + ubiquinone <-> tiglyl-CoA + ubiquinol | mitochondrion | 1.3.8.1, 1.3.99.12 | ACADS or ACADSB | -
HMR_3785 | H2O + tiglyl-CoA -> (S)-3-hydroxy-2-methylbutyryl-CoA | mitochondrion | 4.2.1.17 | HADHA or ECHS1 | -
HMR_3823 | (S)-3-hydroxy-2-methylbutyryl-CoA + NAD+ <-> 2-methylacetoacetyl-CoA + H+ + NADH | mitochondrion | 1.1.1.178, 1.1.1.35 | HSD17B10 or HADH | -
HMR_3206 | 2-methylacetoacetyl-CoA + CoA -> acetyl-CoA + propanoyl-CoA | mitochondrion | 2.3.1.16 | HADHB or ACAA2 | -
HMR_3769 | 3-methylcrotonyl-CoA + ubiquinol <-> isovaleryl-CoA + ubiquinone | mitochondrion | 1.3.8.4 | IVD | -
HMR_3790 | 2-methyl-3-oxopropanoate + H2O + O2 -> H2O2 + methylmalonate | cytosol | 1.2.3.1 | AOX1 | -
HMR_3744 | AKG + valine -> 3-methyl-2-oxobutyrate + glutamate | mitochondrion | 2.6.1.42 | BCAT2 | - Closed in the default model.
HMR_3748 | 3-methyl-2-oxobutyrate + CoA + NAD+ -> CO2 + H+ + isobutyryl-CoA + NADH | mitochondrion | 1.2.1.25 | BCKDHB or BCKDHA | -
HMR_6417 | CoA + S-(2-methylpropanoyl)-dihydrolipoamide <-> dihydrolipoamide + isobutyryl-CoA | mitochondrion | 2.3.1.168 | DBT | -
HMR_3751 | isobutyryl-CoA + ubiquinone -> methacrylyl-CoA + ubiquinol | mitochondrion | 1.3.8.1, 1.3.99.12 | ACADS or ACADSB | -
HMR_3753 | H2O + methacrylyl-CoA -> 3-hydroxyisobutyryl-CoA | mitochondrion | 4.2.1.17 | HADHA or ECHS1 | -
HMR_3755 | 3-hydroxyisobutyryl-CoA + H2O -> 3-hydroxyisobutyrate + CoA | mitochondrion | 3.1.2.4 | HIBCH | -
HMR_3757 | 3-hydroxyisobutyrate + NAD+ -> 2-methyl-3-oxopropanoate + H+ + NADH | mitochondrion | 1.1.1.31, 1.1.1.35 | HSD17B10 or HIBADH or HADH | -
HMR_3761 | 2-methyl-3-oxopropanoate + CoA + NAD+ -> (R)-methylmalonyl-CoA + H+ + NADH | mitochondrion | 1.2.1.18 | ALDH6A1 | -
HMR_3795 | 2-methyl-3-oxopropanoate + CoA + NAD+ -> CO2 + H+ + NADH + propanoyl-CoA | mitochondrion | 1.2.1.27 | ALDH6A1 | -
HMR_8088 | 2-methyl-3-oxopropanoate + glutamate <-> AKG + L-3-amino-isobutanoate | mitochondrion | 2.6.1.22 | ABAT | -
HMR_3778 | AKG + isoleucine -> 2-oxo-3-methylvalerate + glutamate | mitochondrion | 2.6.1.42 | BCAT2 | - Closed in the default model.
HMR_6419 | 2-oxo-3-methylvalerate + lipoamide -> CO2 + S-(2-methylbutanoyl)-dihydrolipoamide | mitochondrion | 1.2.4.4 | BCKDHB or BCKDHA | -
HMR_6420 | CoA + S-(2-methylbutanoyl)-dihydrolipoamide -> 2-methylbutyryl-CoA + dihydrolipoamide | mitochondrion | 2.3.1.168 | DBT | -
HMR_3780 | 2-oxo-3-methylvalerate + CoA + NAD+ -> 2-methylbutyryl-CoA + CO2 + H+ + NADH | mitochondrion | 1.2.1.25 | BCKDHB or BCKDHA | -
HMR_3792 | 2-methyl-3-oxopropanoate + glutamate <-> AKG + D-3-amino-isobutanoate | mitochondrion | 2.6.1.22, 2.6.1.40 | AGXT2 or ABAT | -
HMR_3765 | AKG + leucine -> 4-methyl-2-oxopentanoate + glutamate | mitochondrion | 2.6.1.42, 2.6.1.6 | BCAT2 | - Closed in the default model.
HMR_6421 | 4-methyl-2-oxopentanoate + lipoamide -> CO2 + S-(3-methylbutanoyl)-dihydrolipoamide | mitochondrion | 1.2.4.4 | BCKDHB or BCKDHA | -
HMR_6422 | CoA + S-(3-methylbutanoyl)-dihydrolipoamide -> dihydrolipoamide + isovaleryl-CoA | mitochondrion | 2.3.1.168 | DBT | -
HMR_3767 | 4-methyl-2-oxopentanoate + CoA + NAD+ -> CO2 + H+ + isovaleryl-CoA + NADH | mitochondrion | 1.2.1.25 | BCKDHB or BCKDHA | -
HMR_3759 | 2-methyl-3-oxopropanoate + H2O + NAD+ -> H+ + methylmalonate + NADH | mitochondrion | 1.2.1.3, 1.2.3.1 | ALDH3A2 or ALDH2 or ALDH1B1 or AOX1 or ALDH9A1 or ALDH7A1 | -
HMR_3763 | CoA + methylmalonate -> (R)-methylmalonyl-CoA + H2O | mitochondrion | 3.1.2.17, 1.2.1.18 | ALDH6A1 | -
HMR_6416 | 3-methyl-2-oxobutyrate + lipoamide -> CO2 + S-(2-methylpropanoyl)-dihydrolipoamide | mitochondrion | 1.2.4.4 | BCKDHB or BCKDHA | -

Genes: HADHB, ACAA2, PCCB, PCCA, ACADM, MCEE, MMUT, BCAT1, BCAT2, HSD17B10, HIBADH, HADH, ALDH6A1, ALDH3A2, ALDH2, ALDH1B1, ALDH9A1, ALDH7A1, DBT, BCKDHB, BCKDHA, ALOXE3, ALOX12B, IDO2, HSD17B14, HSD3B7, DHRS2, HTATIP2, ENSG00000112474, RDH10, MDH1B, RDH12, CBR4, CTBP1, RDH13, BDH2, HSD11B1L, SDR9C7, SDR16C5, HSD11B2, SDR42E2, SDR42E1, WWOX, AKR1C1, ENSG00000196326, ADH5, AKR1B10, HSD17B11, AKR1C4, HSD17B8, ENSG00000225312, AKR1B15, ENSG00000228357, ENSG00000228712, ENSG00000232357, RDH14, MCCC1, MCCC2, ABAT, MLYCD, ACADS, ACADSB, HADHA, ECHS1, HIBCH, AOX1, IVD, AUH, AGXT2, ACSS3, ACSS2, ACSS1

Subsystem: Valine, leucine, and isoleucine metabolism